A KEGG organism pathway
Organism: Methylomonas sp. EFPC3 (Prokaryotes > Bacteria > other Gammaproteobacteria > Methylomonas)
Derived from the reference map by orthology, which does not show that the pathway is active here.
Only part of this genome's gene assignments is listed here.

## Reaction sequence 1
1) Pyruvate + Thiamin diphosphate => 2-(alpha-Hydroxyethyl)thiamine diphosphate. Pyruvate + Thiamin diphosphate <=> 2-(alpha-Hydroxyethyl)thiamine diphosphate + CO2 (R00014, EC 1.2.4.1). Catalysed by pyruvate dehydrogenase E1 component: aceE (PL263_16680).
2) 2-(alpha-Hydroxyethyl)thiamine diphosphate + Enzyme N6-(lipoyl)lysine <=> [Dihydrolipoyllysine-residue acetyltransferase] S-acetyldihydrolipoyllysine + Thiamin diphosphate (R03270, EC 1.2.4.1). Catalysed by pyruvate dehydrogenase E1 component: aceE.
3) [Dihydrolipoyllysine-residue acetyltransferase] S-acetyldihydrolipoyllysine <=> Acetyl-CoA + Enzyme N6-(dihydrolipoyl)lysine. Acetyl-CoA + Enzyme N6-(dihydrolipoyl)lysine <=> CoA + [Dihydrolipoyllysine-residue acetyltransferase] S-acetyldihydrolipoyllysine (R02569, EC 2.3.1.12). Catalysed by pyruvate dehydrogenase E2 component (dihydrolipoyllysine-residue acetyltransferase): aceF (PL263_16685).
Alternative to steps 1-3: Pyruvate => Acetyl-CoA. Pyruvate + CoA + NAD+ <=> Acetyl-CoA + CO2 + NADH + H+ (R00209, EC 1.2.1.104). Catalysed by pyruvate dehydrogenase E1 component: aceE; dihydrolipoyl dehydrogenase: lpdA (PL263_16305); pyruvate dehydrogenase E2 component (dihydrolipoyllysine-residue acetyltransferase): aceF. Alternatively: 2 Reduced ferredoxin + Acetyl-CoA + CO2 + 2 H+ <=> 2 Oxidized ferredoxin + Pyruvate + CoA (R01196, EC 1.2.7.1). Catalysed by pyruvate-ferredoxin/flavodoxin oxidoreductase: nifJ (PL263_00900). Alternatively: Pyruvate + CoA + Oxidized flavodoxin <=> Acetyl-CoA + CO2 + Reduced flavodoxin (R10866, EC 1.2.8.1). Catalysed by pyruvate-ferredoxin/flavodoxin oxidoreductase: nifJ.
4) Enzyme N6-(dihydrolipoyl)lysine <=> Enzyme N6-(lipoyl)lysine. Enzyme N6-(dihydrolipoyl)lysine + NAD+ <=> Enzyme N6-(lipoyl)lysine + NADH + H+ (R07618, EC 1.8.1.4). Catalysed by dihydrolipoyl dehydrogenase: lpdA.

## Reaction sequence 2 (genes listed for only part of it)
1) 2-Oxoglutarate + Enzyme N6-(lipoyl)lysine => [Dihydrolipoyllysine-residue succinyltransferase] S-succinyldihydrolipoyllysine. Reaction R00621 then R03316 or R01700.
2) [Dihydrolipoyllysine-residue succinyltransferase] S-succinyldihydrolipoyllysine <=> Succinyl-CoA + Enzyme N6-(dihydrolipoyl)lysine. Succinyl-CoA + Enzyme N6-(dihydrolipoyl)lysine <=> CoA + [Dihydrolipoyllysine-residue succinyltransferase] S-succinyldihydrolipoyllysine (R02570, EC 2.3.1.61). Catalysed by 2-oxoglutarate dehydrogenase E2 component (dihydrolipoamide succinyltransferase): odhB (PL263_03005).
3) Enzyme N6-(dihydrolipoyl)lysine <=> Enzyme N6-(lipoyl)lysine. Reaction R07618 (lpdA), as in step 4 of reaction sequence 1.
4) Succinyl-CoA <=> Succinate. ATP + Succinate + CoA <=> ADP + Orthophosphate + Succinyl-CoA (R00405, EC 6.2.1.5). Catalysed by succinyl-CoA synthetase alpha subunit: sucD (PL263_11180); succinyl-CoA synthetase beta subunit: sucC (PL263_11175).
5) Succinate <=> Fumarate. Quinone + Succinate <=> Hydroquinone + Fumarate (R02164, EC 1.3.5.1). Catalysed by succinate dehydrogenase flavoprotein subunit: sdhA (PL263_06180); succinate dehydrogenase iron-sulfur subunit: PL263_06175; succinate dehydrogenase cytochrome b subunit: sdhC (PL263_06190); succinate dehydrogenase membrane anchor subunit: sdhD (PL263_06185).
6) Fumarate <=> (S)-Malate. Reaction R01082.
7) (S)-Malate => Oxaloacetate. Reaction R00342 or R00361.

## Reaction sequence 3 (genes listed for only part of it)
1) Oxaloacetate + Acetyl-CoA <=> Citrate. Reaction R00351.
2) Citrate <=> Isocitrate. Citrate <=> cis-Aconitate + H2O (R01325, EC 4.2.1.3). Catalysed by aconitate hydratase 2 / 2-methylisocitrate dehydratase: acnB (PL263_03790). Then: Isocitrate <=> cis-Aconitate + H2O (R01900, EC 4.2.1.3). Catalysed by aconitate hydratase 2 / 2-methylisocitrate dehydratase: acnB. Alternatively: Citrate <=> Isocitrate (R01324, EC 4.2.1.3). Catalysed by aconitate hydratase 2 / 2-methylisocitrate dehydratase: acnB.
3) Isocitrate => 2-Oxoglutarate. Reaction R01899 then R00268 or R00267 or R00709.

## Further reactions
Pyruvate => Oxaloacetate. ATP + Pyruvate + HCO3- <=> ADP + Orthophosphate + Oxaloacetate (R00344, EC 6.4.1.1). Catalysed by pyruvate carboxylase subunit A: PL263_16835; pyruvate carboxylase subunit B: oadA (PL263_16840).

Name of this pathway: Citrate cycle (TCA cycle) - Methylomonas sp. EFPC3
KEGG pathway meec00020
Class: Metabolism > Carbohydrate metabolism

## Modules complete in this genome
Citrate cycle, first carbon oxidation, oxaloacetate => 2-oxoglutarate (M00010)
Citrate cycle, second carbon oxidation, 2-oxoglutarate => oxaloacetate (M00011)
Pyruvate oxidation, pyruvate => acetyl-CoA (M00307)
